Pathway: O-Antigen nucleotide sugar biosynthesis - Escherichia coli O18:K1:H7 IHE3034 (ExPEC)
KEGG pathway eih00541
Organism: Escherichia coli O18:K1:H7 IHE3034 (ExPEC) (Prokaryotes > Bacteria > Enterobacteria > Escherichia)
Genes are placed on KEGG's reference pathway by orthology. The organism may not use every step.
Class: Metabolism > Glycan biosynthesis and metabolism

dTDP-L-Rha biosynthesis, Glc-1P => dTDP-L-Rha (module M00793, complete in this genome):
1) D-Glucose 1-phosphate => dTDP-glucose. dTTP + D-Glucose 1-phosphate <=> Diphosphate + dTDP-glucose (R02328, EC 2.7.7.24). Catalysed by glucose-1-phosphate thymidylyltransferase: rfbA (ECOK1_2267), rfbA (ECOK1_4235).
2) dTDP-glucose => dTDP-4-oxo-6-deoxy-D-glucose. dTDP-glucose <=> dTDP-4-oxo-6-deoxy-D-glucose + H2O (R06513, EC 4.2.1.46). Catalysed by dTDP-glucose 4,6-dehydratase: rfbB (ECOK1_2269), rfbB (ECOK1_4234).
3) dTDP-4-oxo-6-deoxy-D-glucose <=> dTDP-4-dehydro-beta-L-rhamnose (R06514, EC 5.1.3.13). Catalysed by dTDP-4-dehydrorhamnose 3,5-epimerase: rfbC (ECOK1_2266).
4) dTDP-4-dehydro-beta-L-rhamnose => dTDP-L-rhamnose. dTDP-L-rhamnose + NADP+ <=> dTDP-4-dehydro-beta-L-rhamnose + NADPH + H+ (R02777, EC 1.1.1.133). Catalysed by dTDP-4-dehydrorhamnose reductase: rfbD (ECOK1_2268).

dTDP-D-Fuc4NAc biosynthesis, Glc-1P => dTDP-D-Fuc4NAc (module M01025, complete in this genome):
1) D-Glucose 1-phosphate => dTDP-glucose. Reaction R02328 (rfbA), as in step 1 of module M00793.
2) dTDP-glucose => dTDP-4-oxo-6-deoxy-D-glucose. Reaction R06513 (rfbB), as in step 2 of module M00793.
3) dTDP-4-oxo-6-deoxy-D-glucose => dTDP-4-amino-4,6-dideoxy-D-galactose. dTDP-4-amino-4,6-dideoxy-D-galactose + 2-Oxoglutarate <=> dTDP-4-oxo-6-deoxy-D-glucose + L-Glutamate (R04438, EC 2.6.1.59). Catalysed by dTDP-4-amino-4,6-dideoxygalactose transaminase: wecE (ECOK1_4237).
4) dTDP-4-amino-4,6-dideoxy-D-galactose => dTDP-4-acetamido-4,6-dideoxy-alpha-D-galactose. Acetyl-CoA + dTDP-4-amino-4,6-dideoxy-D-galactose <=> CoA + dTDP-4-acetamido-4,6-dideoxy-alpha-D-galactose (R10142, EC 2.3.1.210). Catalysed by dTDP-4-amino-4,6-dideoxy-D-galactose acyltransferase: wecD (ECOK1_4236).

CMP-Neu5Ac biosynthesis, bacteria, UDP-GlcNAc => CMP-Neu5Ac (module M00922, complete in this genome):
1) UDP-N-acetyl-alpha-D-glucosamine => N-Acetyl-D-mannosamine. UDP-N-acetyl-alpha-D-glucosamine + H2O <=> N-Acetyl-D-mannosamine + UDP (R00414, EC 3.2.1.183). Catalysed by UDP-N-acetylglucosamine 2-epimerase (hydrolysing): neuC (ECOK1_3367).
2) N-Acetyl-D-mannosamine => N-Acetylneuraminate. N-Acetylneuraminate + Orthophosphate <=> N-Acetyl-D-mannosamine + Phosphoenolpyruvate + H2O (R01804, EC 2.5.1.56). Catalysed by N-acetylneuraminate synthase: neuB (ECOK1_3369).
3) N-Acetylneuraminate <=> CMP-N-acetylneuraminate. CTP + N-Acetylneuraminate <=> Diphosphate + CMP-N-acetylneuraminate (R01117, EC 2.7.7.43). Catalysed by N-acylneuraminate cytidylyltransferase: neuA (ECOK1_3368).

GDP-L-Fuc biosynthesis, GDP-Man => GDP-L-Fuc (module M01016, complete in this genome):
1) GDP-mannose => GDP-4-dehydro-6-deoxy-D-mannose. GDP-mannose <=> GDP-4-dehydro-6-deoxy-D-mannose + H2O (R00888, EC 4.2.1.47). Catalysed by GDPmannose 4,6-dehydratase: gmd (ECOK1_2281).
2) GDP-4-dehydro-6-deoxy-D-mannose => GDP-L-fucose. GDP-L-fucose + NADP+ <=> GDP-4-dehydro-6-deoxy-D-mannose + NADPH + H+ (R05692, EC 1.1.1.271). Catalysed by GDP-L-fucose synthase: fcl (ECOK1_2280).

UDP-ManNAcA biosynthesis, UDP-GlcNAc => UDP-ManNAcA (module M01014, complete in this genome):
1) UDP-N-acetyl-alpha-D-glucosamine <=> UDP-N-acetyl-D-mannosamine (R00420, EC 5.1.3.14). Catalysed by UDP-N-acetylglucosamine 2-epimerase (non-hydrolysing): ECOK1_4232.
2) UDP-N-acetyl-D-mannosamine => UDP-N-acetyl-D-mannosaminouronate. UDP-N-acetyl-D-mannosamine + 2 NAD+ + H2O <=> UDP-N-acetyl-D-mannosaminouronate + 2 NADH + 2 H+ (R03317, EC 1.1.1.336). Catalysed by UDP-N-acetyl-D-mannosaminuronic acid dehydrogenase: wecC (ECOK1_4233).

Further reactions:
* UDP-glucose => UDP-glucuronate. UDP-glucose + H2O + 2 NAD+ <=> UDP-glucuronate + 2 NADH + 2 H+ (R00286, EC 1.1.1.22). Catalysed by UDPglucose 6-dehydrogenase: ugd (ECOK1_2258).
* N-Acetyl-D-mannosamine 6-phosphate <=> N-Acetylneuraminate 9-phosphate. N-Acetylneuraminate 9-phosphate + Orthophosphate <=> N-Acetyl-D-mannosamine 6-phosphate + Phosphoenolpyruvate + H2O (R04435, EC 2.5.1.56). Catalysed by N-acetylneuraminate synthase: neuB.
* D-Mannose 1-phosphate <=> GDP-mannose. GTP + D-Mannose 1-phosphate <=> Diphosphate + GDP-mannose (R00885, EC 2.7.7.13). Catalysed by mannose-1-phosphate guanylyltransferase: cpsB (ECOK1_2277).
* N-Glycoloyl-neuraminate <=> CMP-N-glycoloylneuraminate. CTP + N-Glycoloyl-neuraminate <=> Diphosphate + CMP-N-glycoloylneuraminate (R04215, EC 2.7.7.43). Catalysed by N-acylneuraminate cytidylyltransferase: neuA.
* D-Glucose 1-phosphate <=> UDP-glucose. UTP + D-Glucose 1-phosphate <=> Diphosphate + UDP-glucose (R00289, EC 2.7.7.9). Catalysed by UTP--glucose-1-phosphate uridylyltransferase: galU (ECOK1_1390), galF (ECOK1_2270).
* N-Acetyl-alpha-D-glucosamine 1-phosphate => UDP-N-acetyl-alpha-D-glucosamine. UTP + N-Acetyl-alpha-D-glucosamine 1-phosphate <=> Diphosphate + UDP-N-acetyl-alpha-D-glucosamine (R00416, EC 2.7.7.23). Catalysed by bifunctional UDP-N-acetylglucosamine pyrophosphorylase / glucosamine-1-phosphate N-acetyltransferase: glmU (ECOK1_4179).

Other genes on the map:
* galE (ECOK1_0759): UDP-glucose 4-epimerase [K01784; EC 5.1.3.2]
* manA (ECOK1_1731): mannose-6-phosphate isomerase, class I [K01809; EC 5.3.1.8]
* cpsG (ECOK1_2276): phosphomannomutase [K01840; EC 5.4.2.8]

Modules complete in this genome:
* CMP-KDO biosynthesis, ribulose-5P => CMP-KDO (M00063)
* ADP-LDmanHep biosynthesis, sedoheptulose-7P => ADP-LDmanHep (M00064)
* Und-P-alpha-L-Ara4N biosynthesis, UDP-Glc => UDP-L-Ara4FN => Und-P-alpha-L-Ara4N (M00761)
* dTDP-L-Rha biosynthesis, Glc-1P => dTDP-L-Rha (M00793)
* CMP-Neu5Ac biosynthesis, bacteria, UDP-GlcNAc => CMP-Neu5Ac (M00922)
* GDP-L-Fuc biosynthesis, GDP-Man => GDP-L-Fuc (M01016)
* UDP-ManNAcA biosynthesis, UDP-GlcNAc => UDP-ManNAcA (M01014)
* dTDP-D-Fuc4NAc biosynthesis, Glc-1P => dTDP-D-Fuc4NAc (M01025)
